Oscillatoria-nigro-viridis (paromita98/RECONSTRUCTION-OF-GENOME-SCALE-METABOLIC-MODEL): glycine cleavage
Organism: an organism or community that the file does not name
10 reactions and 6 genes.

- Pyruvate + NAD + CoA -> CO2 + NADH + Acetyl-CoA in the cytosol. pyruvate:NAD+ 2-oxidoreductase (CoA-acetylating) (EC 1.8.1.4, 1.6.4.3), encoded by NC_019729_1_2994523_2995884 or NC_019729_1_3193240_3194586 or NC_019729_1_7266117_7267409 or NC_019729_1_7385430_7386794.
- NAD + Glycine + Tetrahydrofolate -> CO2 + NH3 + NADH + 5-10-Methylenetetrahydrofolate in the cytosol. glycine synthase (EC 1.4.4.2), encoded by NC_019729_1_1674585_1671634 or NC_019729_1_1677495_1676407 or NC_019729_1_2994523_2995884 or NC_019729_1_3193240_3194586 or NC_019729_1_7385430_7386794.
- NAD + Dihydrolipoamide <-> H+ + NADH + Lipoamide in the cytosol. Dihydrolipoamide:NAD+ oxidoreductase (EC 1.8.1.4, 1.6.4.3), encoded by NC_019729_1_2994523_2995884 or NC_019729_1_3193240_3194586 or NC_019729_1_7385430_7386794.
- H+ + NAD + CoA + 2-Oxoadipate -> CO2 + NADH + Glutaryl-CoA in the cytosol. 2-oxoadipate dehydrogenase complex (EC 1.8.1.4, 1.6.4.3), encoded by NC_019729_1_2994523_2995884 or NC_019729_1_3193240_3194586 or NC_019729_1_7385430_7386794.
- H2O + 5-10-Methenyltetrahydrofolate <-> H+ + 5-Formyltetrahydrofolate in the cytosol. S-Aminomethyldihydrolipoylprotein:(6S)-tetrahydrofolate aminomethyltransferase (ammonia-forming) (EC 2.1.2.10), encoded by NC_019729_1_1677495_1676407.
- NAD + 2-Oxoglutarate + CoA -> CO2 + NADH + Succinyl-CoA in the cytosol. 2-Oxoglutarate dehydrogenase complex (EC 1.8.1.4, 1.6.4.3), encoded by NC_019729_1_2994523_2995884 or NC_019729_1_3193240_3194586 or NC_019729_1_7385430_7386794.
- NAD + Dihydrolipoamide-E <-> H+ + NADH + Enzyme N6-(lipoyl)lysine in the cytosol. enzyme N6-(dihydrolipoyl)lysine:NAD+ oxidoreductase (EC 1.8.1.4, 1.6.4.3), encoded by NC_019729_1_2994523_2995884 or NC_019729_1_3193240_3194586 or NC_019729_1_7385430_7386794.
- H+ + Glycine + Lipoylprotein <-> CO2 + S-Aminomethyldihydrolipoylprotein in the cytosol. glycine:lipoylprotein oxidoreductase (decarboxylating and acceptor-aminomethylating) (EC 1.4.4.2), encoded by NC_019729_1_1674585_1671634.
- Tetrahydrofolate + S-Aminomethyldihydrolipoylprotein -> NH3 + 5-10-Methylenetetrahydrofolate + Dihydrolipolprotein in the cytosol. S-aminomethyldihydrolipoylprotein:(6S)-tetrahydrofolate aminomethyltransferase (ammonia-forming) (EC 2.1.2.10), encoded by NC_019729_1_1677495_1676407.
- NAD + Dihydrolipolprotein <-> H+ + NADH + Lipoylprotein in the cytosol. dihydrolipoylprotein:NAD+ oxidoreductase (EC 1.8.1.4, 1.6.4.3), encoded by NC_019729_1_2994523_2995884 or NC_019729_1_3193240_3194586 or NC_019729_1_7385430_7386794.

Genes: NC_019729_1_2994523_2995884, NC_019729_1_3193240_3194586, NC_019729_1_7266117_7267409, NC_019729_1_7385430_7386794, NC_019729_1_1674585_1671634, NC_019729_1_1677495_1676407